# Atrazine degradation - Bradyrhizobium sp. ORS 285
KEGG pathway bro00791
Organism: Bradyrhizobium sp. ORS 285 (Prokaryotes > Bacteria > Alphaproteobacteria > Bradyrhizobium)
The steps and any description are KEGG's general ones. This genome's genes are matched to them by orthology.
Class: Metabolism > Xenobiotics biodegradation and metabolism

Reactions:
- Urea => CO2. Urea + H2O <=> CO2 + 2 Ammonia (R00131, EC 3.5.1.5). Catalysed by urease subunit alpha: ureC (BRAD285_3312), ureC (BRAD285_0547); urease subunit beta: ureB (BRAD285_0545); urease subunit gamma: ureA (BRAD285_0544); urease subunit gamma/beta: ureAB (BRAD285_3311).
- Urea => Urea-1-carboxylate. ATP + Urea + HCO3- <=> ADP + Orthophosphate + Urea-1-carboxylate (R00774, EC 6.3.4.6). Catalysed by urea/guanidine carboxylase: BRAD285_5132.
- Urea-1-carboxylate => CO2. Urea-1-carboxylate + H2O <=> 2 CO2 + 2 Ammonia (R00005, EC 3.5.1.54). Catalysed by allophanate hydrolase: BRAD285_6959.
- Urea => HCO3-. Urea + 2 H2O <=> HCO3- + 2 Ammonia (R13420, EC 3.5.1.5). Catalysed by urease subunit alpha: ureC; urease subunit beta: ureB; urease subunit gamma: ureA; urease subunit gamma/beta: ureAB.
- Cyanuric acid => 1-Carboxybiuret. Cyanuric acid + H2O <=> 1-Carboxybiuret (R12332, EC 3.5.2.15). Catalysed by cyanuric acid amidohydrolase: atzD (BRAD285_6240).
- 1-Carboxybiuret => Urea-1,3-dicarboxylate. 1-Carboxybiuret + H2O <=> Urea-1,3-dicarboxylate + Ammonia (R12333, EC 3.5.1.131). Catalysed by 1-carboxybiuret hydrolase: BRAD285_6962.
- Biuret => Urea-1-carboxylate. Biuret + H2O <=> Urea-1-carboxylate + Ammonia (R05563, EC 3.5.1.84). Catalysed by biuret amidohydrolase: BRAD285_4160.
- ATP + Guanidine + HCO3- <=> ADP + Orthophosphate + Carboxyguanidine (R13626, EC 6.3.4.26). Catalysed by urea/guanidine carboxylase: BRAD285_5132.
